# Cardiolipin Biosynthesis CL(16:1(11Z)/16:1(9Z)/18:1(11Z)/20:1(13Z)) (PW012718)

Organism: Saccharomyces cerevisiae S288C
Source: YMDB

## Reactions of these enzymes among the pathway's metabolites
1. PA(16:1(11Z)/16:1(9Z)) + Hydrogen Ion + Cytidine triphosphate => Pyrophosphate + CDP-DG(16:1(11Z)/16:1(9Z)); enzyme: Phosphatidate cytidylyltransferase (CDS1), Phosphatidate cytidylyltransferase, mitochondrial (TAM41)
2. CDP-DG(16:1(11Z)/16:1(9Z)) + Glycerol 3-phosphate => PGP(16:1(11Z)/16:1(9Z)) + Hydrogen Ion + Cytidine monophosphate; enzyme: CDP-diacylglycerol--glycerol-3-phosphate 3-phosphatidyltransferase (PGS1)
3. PGP(16:1(11Z)/16:1(9Z)) + Water => Phosphate + PG(16:1(11Z)/16:1(9Z)); enzyme: Phosphatidylglycerophosphatase GEP4, mitochondrial (GEP4)
4. PG(16:1(11Z)/16:1(9Z)) + CDP-DG(18:1(11Z)/20:1(13Z)) => Cytidine monophosphate + Hydrogen Ion + CL(16:1(11Z)/16:1(9Z)/18:1(11Z)/20:1(13Z)); enzyme: Cardiolipin synthase (CRD1)
5. CL(16:1(11Z)/16:1(9Z)/18:1(11Z)/20:1(13Z)) => 1-MLCL(0:0/16:0/16:0/16:0); enzyme: Cld1p (N1P9W4)
6. 2-MLCL(16:0/16:0/16:0/0:0) => CL(16:1(11Z)/16:1(9Z)/18:1(11Z)/20:1(13Z)); enzyme: Taz1p (N1NWI7)

## Proteins
Probable 1-acyl-sn-glycerol-3-phosphate acyltransferase (SLC1, YDL052C, P33333); Glycerol-3-phosphate O-acyltransferase 1 (GPT1, YBL011W, P32784); Glycerol-3-phosphate O-acyltransferase 2 (GPT2, YKR067W, P36148); Lysophospholipid acyltransferase (ALE1, YOR175C, Q08548); CDP-diacylglycerol--glycerol-3-phosphate 3-phosphatidyltransferase (PGS1, YCL004W, P25578); Phosphatidate cytidylyltransferase (CDS1, YBR029C, P38221); Cardiolipin synthase (CRD1, YDL142C, Q07560); Lipase 5 (TGL5, YOR081C, Q12043); Lipase 4 (TGL4, YKR089C, P36165); Phosphatidylglycerophosphatase GEP4, mitochondrial (GEP4, YHR100C, P38812); Taz1p (N1NWI7); Cld1p (N1P9W4); Mitochondrial distribution and morphology protein 35 (MDM35, YKL053C-A, O60200); Mitochondrial distribution and morphology protein 10 (MDM10, YAL010C, P18409); Maintenance of mitochondrial morphology protein 1 (MMM1, YLL006W, P41800); Mitochondrial distribution and morphology protein 34 (MDM34, YGL219C, P53083); Phosphatidate cytidylyltransferase, mitochondrial (TAM41, YGR046W, P53230); Protein UPS1, mitochondrial (UPS1, YLR193C, Q05776); Lysophosphatidic acid:oleoyl-CoA acyltransferase 1 (LOA1, YPR139C, Q06508); Mitochondrial distribution and morphology protein 12 (MDM12, YOL009C, Q92328)

## Metabolites
Coenzyme A; Glycerol 3-phosphate; Pyrophosphate; LPA(16:0/0:0); Cytidine triphosphate; Palmityl-CoA; Dihydroxyacetone phosphate; Cytidine monophosphate; NADPH; NADP; hexadec-2-enoyl-CoA; palmitoyl-CoA; hydron; water; phosphate; PA(16:0/16:1(9Z)); CL(16:1(11Z)/16:1(9Z)/18:1(11Z)/20:1(13Z)); 1-MLCL(0:0/16:0/16:0/16:0); 2-MLCL(16:0/16:0/16:0/0:0); CDP-DG(16:1(11Z)/16:1(9Z)); CDP-DG(18:1(11Z)/20:1(13Z)); PA(16:1(11Z)/16:1(9Z)); PGP(16:1(11Z)/16:1(9Z)); PG(16:1(11Z)/16:1(9Z)); Glycerone phosphate